Cardiolipin Biosynthesis CL(i-14:0/23:0/25:0/25:0) (SMP0345157, PW350898)

Organism: Mus musculus
Category: Metabolite Pathway / Metabolic
Propagated by homology from PW290050

Description:
Cardiolipin (CL) is an important component of the inner mitochondrial membrane where it constitutes about 20% of the total lipid composition. It is essential for the optimal function of numerous enzymes that are involved in mitochondrial energy metabolism (Wikipedia). Cardiolipin biosynthesis occurs mainly in the mitochondria, but there also exists an alternative synthesis route for CDP-diacylglycerol that takes place in the endoplasmic reticulum. This second route may supplement this pathway. All membrane-localized enzymes are coloured dark green in the image. First, dihydroxyacetone phosphate (or glycerone phosphate) from glycolysis is used by the cytosolic enzyme glycerol-3-phosphate dehydrogenase [NAD(+)] to synthesize sn-glycerol 3-phosphate. Second, the mitochondrial outer membrane enzyme glycerol-3-phosphate acyltransferase esterifies an acyl-group to the sn-1 position of sn-glycerol 3-phosphate to form 1-acyl-sn-glycerol 3-phosphate (lysophosphatidic acid or LPA). Third, the enzyme 1-acyl-sn-glycerol-3-phosphate acyltransferase converts LPA into phosphatidic acid (PA or 1,2-diacyl-sn-glycerol 3-phosphate) by esterifying an acyl-group to the sn-2 position of the glycerol backbone. PA is then transferred to the inner mitochondrial membrane to continue cardiolipin synthesis. Fourth, magnesium-dependent phosphatidate cytidylyltransferase catalyzes the conversion of PA into CDP-diacylglycerol. Fifth, CDP-diacylglycerol--glycerol-3-phosphate 3-phosphatidyltransferase synthesizes phosphatidylglycerophosphate (PGP). Sixth, phosphatidylglycerophosphatase and protein-tyrosine phosphatase dephosphorylates PGP to form phosphatidylglycerol (PG). Last, cardiolipin synthase catalyzes the synthesis of cardiolipin by transferring a phosphatidyl group from a second CDP-diacylglycerol to PG. It requires a divalent metal cation cofactor.

Proteins:
Glycerol-3-phosphate dehydrogenase [NAD(+)], cytoplasmic (Gpd1, P13707); Glycerol-3-phosphate dehydrogenase [NAD(+)], cytoplasmic (Gpd1, Q5DTS5); 1-Acyl-sn-glycerol-3-phosphate acyltransferase epsilon (Agpat5, Q9D1E8); 1-acyl-sn-glycerol-3-phosphate acyltransferase epsilon (Agpat5, Q8CGN6); Phosphatidate cytidylyltransferase 2 (Cds2, Q99L43); Phosphatidate cytidylyltransferase 2 (Cds2, Q6NSU1); CDP-diacylglycerol--glycerol-3-phosphate 3-phosphatidyltransferase, mitochondrial (Pgs1, Q8BHF7); CDP-diacylglycerol--glycerol-3-phosphate 3-phosphatidyltransferase, mitochondrial (Pgs1, Q8R4R7); Phosphatidylglycerophosphatase and protein-tyrosine phosphatase 1 (Ptpmt1, Q66GT5); Phosphatidylglycerophosphatase and protein-tyrosine phosphatase 1 (Ptpmt1, Q9D622); Glycerol-3-phosphate acyltransferase; Cardiolipin synthase

Genes in the diagram:
Gpam, Crls1

Metabolites:
CDP-DG(25:0/25:0); Coenzyme A; Cytidine monophosphate; Cytidine triphosphate; Dihydroxyacetone phosphate; Glycerol 3-phosphate; Hydrogen Ion; Isotetradecanoyl-CoA; LysoPA(i-14:0/0:0); NAD; NADH; PG(16:0/16:0); Phosphate; Pyrophosphate; Water

Reactions among these elements:
1. Dihydroxyacetone phosphate + NADH => Glycerol 3-phosphate + NAD; catalyst: Glycerol-3-phosphate dehydrogenase [NAD(+)], cytoplasmic (Gpd1)
2. Isotetradecanoyl-CoA + Glycerol 3-phosphate => Coenzyme A + LysoPA(i-14:0/0:0); catalyst: Glycerol-3-phosphate acyltransferase

References:
PMID 3027100, PMID 3755721, PMID 3015943, PMID 1721057, PMID 16682971, PMID 16141072